iMK1208 (Sco-GEM): Tyrosine metabolism
Organism: Streptomyces coelicolor A3(2)
4 reactions and 3 genes.
The model file names no subsystems; reactions are grouped by the subsystem or pathway that their identifiers have in BiGG, VMH, KEGG or MetaCyc, so a group may be only a fragment of its pathway.

1. 4-Hydroxyphenylpyruvate:oxygen oxidoreductase, EC 1.13.11.27
   3-(4-Hydroxyphenyl)pyruvate + O2 -> CO2 + Homogentisate  (cytoplasm)
   Genes: SCO2927

2. Homogentisate:oxygen 1,2-oxidoreductase (decyclizing), EC 1.13.11.5
   Homogentisate + O2 -> 4-Maleylacetoacetate + H+  (cytoplasm)
   Genes: SCO1715

3. maleylacetoacetate isomerase, EC 5.2.1.2
   4-Maleylacetoacetate -> 4-Fumarylacetoacetate  (cytoplasm)

4. fumarylacetoacetase, EC 3.7.1.2
   4-Fumarylacetoacetate + H2O -> Acetoacetate + Fumarate + H+  (cytoplasm)
   Genes: SCO4580

Genes: SCO2927, SCO4580, SCO1715